Organism: Saccharomyces cerevisiae S288C
Source: YMDB

Reactions of these enzymes among the pathway's metabolites:
1. PA(15:1(11Z)/16:1(9Z)) + Hydrogen Ion + Cytidine triphosphate => Pyrophosphate + CDP-DG(15:1(11Z)/16:1(9Z)); enzyme: Phosphatidate cytidylyltransferase (CDS1), Phosphatidate cytidylyltransferase, mitochondrial (TAM41)
2. CDP-DG(15:1(11Z)/16:1(9Z)) + Glycerol 3-phosphate => PGP(15:1(11Z)/16:1(9Z)) + Hydrogen Ion + Cytidine monophosphate; enzyme: CDP-diacylglycerol--glycerol-3-phosphate 3-phosphatidyltransferase (PGS1)
3. PGP(15:1(11Z)/16:1(9Z)) + Water => Phosphate + PG(15:1(11Z)/16:1(9Z)); enzyme: Phosphatidylglycerophosphatase GEP4, mitochondrial (GEP4)
4. PG(15:1(11Z)/16:1(9Z)) + CDP-DG(16:1(9Z)/25:1(9Z)) => Cytidine monophosphate + Hydrogen Ion + CL(15:1(11Z)/16:1(9Z)/16:1(9Z)/25:1(9Z)); enzyme: Cardiolipin synthase (CRD1)
5. CL(15:1(11Z)/16:1(9Z)/16:1(9Z)/25:1(9Z)) => 1-MLCL(0:0/16:0/16:0/16:0); enzyme: Cld1p (N1P9W4)
6. 2-MLCL(16:0/16:0/16:0/0:0) => CL(15:1(11Z)/16:1(9Z)/16:1(9Z)/25:1(9Z)); enzyme: Taz1p (N1NWI7)

Proteins:
Probable 1-acyl-sn-glycerol-3-phosphate acyltransferase (SLC1, YDL052C, P33333); Glycerol-3-phosphate O-acyltransferase 1 (GPT1, YBL011W, P32784); Glycerol-3-phosphate O-acyltransferase 2 (GPT2, YKR067W, P36148); Lysophospholipid acyltransferase (ALE1, YOR175C, Q08548); CDP-diacylglycerol--glycerol-3-phosphate 3-phosphatidyltransferase (PGS1, YCL004W, P25578); Phosphatidate cytidylyltransferase (CDS1, YBR029C, P38221); Cardiolipin synthase (CRD1, YDL142C, Q07560); Lipase 5 (TGL5, YOR081C, Q12043); Lipase 4 (TGL4, YKR089C, P36165); Phosphatidylglycerophosphatase GEP4, mitochondrial (GEP4, YHR100C, P38812); Taz1p (N1NWI7); Cld1p (N1P9W4); Mitochondrial distribution and morphology protein 35 (MDM35, YKL053C-A, O60200); Mitochondrial distribution and morphology protein 10 (MDM10, YAL010C, P18409); Maintenance of mitochondrial morphology protein 1 (MMM1, YLL006W, P41800); Mitochondrial distribution and morphology protein 34 (MDM34, YGL219C, P53083); Phosphatidate cytidylyltransferase, mitochondrial (TAM41, YGR046W, P53230); Protein UPS1, mitochondrial (UPS1, YLR193C, Q05776); Lysophosphatidic acid:oleoyl-CoA acyltransferase 1 (LOA1, YPR139C, Q06508); Mitochondrial distribution and morphology protein 12 (MDM12, YOL009C, Q92328)

Metabolites:
Coenzyme A; Glycerol 3-phosphate; Pyrophosphate; LPA(16:0/0:0); Cytidine triphosphate; Palmityl-CoA; Dihydroxyacetone phosphate; Cytidine monophosphate; NADPH; NADP; hexadec-2-enoyl-CoA; palmitoyl-CoA; hydron; water; phosphate; PA(16:0/16:1(9Z)); CL(15:1(11Z)/16:1(9Z)/16:1(9Z)/25:1(9Z)); 1-MLCL(0:0/16:0/16:0/16:0); 2-MLCL(16:0/16:0/16:0/0:0); CDP-DG(15:1(11Z)/16:1(9Z)); CDP-DG(16:1(9Z)/25:1(9Z)); PA(15:1(11Z)/16:1(9Z)); PGP(15:1(11Z)/16:1(9Z)); PG(15:1(11Z)/16:1(9Z)); Glycerone phosphate

Pathway: Cardiolipin Biosynthesis CL(15:1(11Z)/16:1(9Z)/16:1(9Z)/25:1(9Z)) (PW012075)